Vitamin B6 metabolism in Bacillus smithii
Subsystem of KBase model GCF_001050115.1, a genome-scale metabolic model of Bacillus smithii. It holds 6 reactions and 7 genes.
The model file names no subsystems; reactions are grouped by the subsystem or pathway that their identifiers have in BiGG, VMH, KEGG or MetaCyc, so a group may be only a fragment of its pathway.

reaction | equation | compartment | EC | gene rule | PMID
D-erythrose 4-phosphate:NAD+ oxidoreductase | H2O + NAD + D-Erythrose4-phosphate -> NADH + 2 H+ + 4-Phosphoerythronate | cytosol | 1.2.1.72 | gap | -
Pyridoxamine-5'-phosphate:oxygen oxidoreductase (deaminating) | H2O + O2 + Pyridoxamine phosphate -> NH3 + Pyridoxal phosphate + H2O2 | cytosol | 1.4.3.5 | BSM4216_RS11950 and ytxJ | -
O-Phospho-4-hydroxy-L-threonine phospho-lyase (adding water) | H2O + 4-(Phosphonooxy)-threonine -> Phosphate + 4-Hydroxy-L-threonine | cytosol | 4.2.3.1 | thrC | -
Pyridoxal 5-phosphate synthase | L-Glutamine + Glyceraldehyde3-phosphate + D-Ribulose5-phosphate -> 3 H2O + Phosphate + Pyridoxal phosphate + L-Glutamate + H+ | cytosol | - | pdxT or pdxS | -
O-Phospho-4-hydroxy-L-threonine:2-oxoglutarate aminotransferase | 2-Oxoglutarate + 4-(Phosphonooxy)-threonine <-> L-Glutamate + 2-Oxo-3-hydroxy-4-phosphobutanoate | cytosol | 2.6.1.52 | serC | -
Pyridoxine 5-phosphate:oxygen oxidoreductase (deaminating) | O2 + Pyridoxine phosphate -> Pyridoxal phosphate + H2O2 | cytosol | 1.4.3.5 | BSM4216_RS11950 and ytxJ | -